One subsystem of filtered-Reactions.tbl (DriesClose/Validation-PaRMMoSaHN), a genome-scale metabolic model of an organism or community that the file does not name: 3 reactions and 1 gene.

1. L-Leucine:2-oxoglutarate aminotransferase, EC 2.6.1.42
   2-Oxoglutarate + L-Leucine ⇌ L-Glutamate + 4MOP  (cytosol)
   Genes: HFBJIN_05660

2. L-Valine:2-oxoglutarate aminotransferase, EC 2.6.1.42
   2-Oxoglutarate + L-Valine ⇌ L-Glutamate + 3-Methyl-2-oxobutanoate  (cytosol)
   Genes: HFBJIN_05660

3. L-Isoleucine:2-oxoglutarate aminotransferase, EC 2.6.1.42
   2-Oxoglutarate + L-Isoleucine ⇌ L-Glutamate + 3MOP  (cytosol)
   Genes: HFBJIN_05660

Subsystem: PWY-8184